# Metabolic pathways - Pseudoalteromonas espejiana (part 2 of 8)
KEGG pathway pea01100
Organism: Pseudoalteromonas espejiana (Prokaryotes > Bacteria > other Gammaproteobacteria > Pseudoalteromonas)
Derived from the reference map by orthology, which does not show that the pathway is active here.

[Valine/isoleucine biosynthesis, pyruvate => valine / 2-oxobutanoate => isoleucine (module M00019, complete in this genome)]
(5) 3-Methyl-2-oxobutanoic acid <=> L-Valine. L-Valine + 2-Oxoglutarate <=> 3-Methyl-2-oxobutanoic acid + L-Glutamate (R01214, EC 2.6.1.42). Catalysed by branched-chain amino acid aminotransferase: ilvE (PESP_a2287).
(6) New starting compound: 2-Oxobutanoate <=> (S)-2-Aceto-2-hydroxybutanoate. Pyruvate + 2-Oxobutanoate <=> (S)-2-Aceto-2-hydroxybutanoate + CO2 (R08648, EC 2.2.1.6). Catalysed by acetolactate synthase I/II/III large subunit: ilvB; acetolactate synthase I/III small subunit: ilvH; acetolactate synthase II small subunit: ilvM.
(7) (S)-2-Aceto-2-hydroxybutanoate <=> (R)-3-Hydroxy-3-methyl-2-oxopentanoate (R05069, EC 1.1.1.86). Catalysed by ketol-acid reductoisomerase: ilvC.
(8) (R)-3-Hydroxy-3-methyl-2-oxopentanoate => (R)-2,3-Dihydroxy-3-methylpentanoate. (R)-2,3-Dihydroxy-3-methylpentanoate + NADP+ <=> (R)-3-Hydroxy-3-methyl-2-oxopentanoate + NADPH + H+ (R05068, EC 1.1.1.86). Catalysed by ketol-acid reductoisomerase: ilvC.
(9) (R)-2,3-Dihydroxy-3-methylpentanoate <=> (S)-3-Methyl-2-oxopentanoic acid. (R)-2,3-Dihydroxy-3-methylpentanoate <=> (S)-3-Methyl-2-oxopentanoic acid + H2O (R05070, EC 4.2.1.9). Catalysed by dihydroxy-acid dehydratase: ilvD.
(10) (S)-3-Methyl-2-oxopentanoic acid <=> L-Isoleucine. L-Isoleucine + 2-Oxoglutarate <=> (S)-3-Methyl-2-oxopentanoic acid + L-Glutamate (R02199, EC 2.6.1.42). Catalysed by branched-chain amino acid aminotransferase: ilvE.

[De novo purine biosynthesis, PRPP + glutamine => IMP (module M00048, complete in this genome)]
(1) 5-Phospho-alpha-D-ribose 1-diphosphate + L-Glutamine <=> 5-Phosphoribosylamine. 5-Phosphoribosylamine + Diphosphate + L-Glutamate <=> L-Glutamine + 5-Phospho-alpha-D-ribose 1-diphosphate + H2O (R01072, EC 2.4.2.14). Catalysed by amidophosphoribosyltransferase: purF (PESP_a2696).
(2) 5-Phosphoribosylamine <=> 5'-Phosphoribosylglycinamide. ATP + 5-Phosphoribosylamine + Glycine <=> ADP + Orthophosphate + 5'-Phosphoribosylglycinamide (R04144, EC 6.3.4.13). Catalysed by phosphoribosylamine---glycine ligase: purD (PESP_a3453).
(3) 5'-Phosphoribosylglycinamide <=> 5'-Phosphoribosyl-N-formylglycinamide. 10-Formyltetrahydrofolate + 5'-Phosphoribosylglycinamide <=> Tetrahydrofolate + 5'-Phosphoribosyl-N-formylglycinamide (R04325, EC 2.1.2.2). Catalysed by phosphoribosylglycinamide formyltransferase 1: purN (PESP_a1420).
(4) 5'-Phosphoribosyl-N-formylglycinamide <=> 2-(Formamido)-N1-(5'-phosphoribosyl)acetamidine. ATP + 5'-Phosphoribosyl-N-formylglycinamide + L-Glutamine + H2O <=> ADP + Orthophosphate + 2-(Formamido)-N1-(5'-phosphoribosyl)acetamidine + L-Glutamate (R04463, EC 6.3.5.3). Catalysed by phosphoribosylformylglycinamidine synthase: purL (PESP_a0936).
(5) 2-(Formamido)-N1-(5'-phosphoribosyl)acetamidine <=> Aminoimidazole ribotide. ATP + 2-(Formamido)-N1-(5'-phosphoribosyl)acetamidine <=> ADP + Orthophosphate + Aminoimidazole ribotide (R04208, EC 6.3.3.1). Catalysed by phosphoribosylformylglycinamidine cyclo-ligase: purM (PESP_a1421).
(6) Aminoimidazole ribotide <=> 5-Carboxyamino-1-(5-phospho-D-ribosyl)imidazole. ATP + Aminoimidazole ribotide + HCO3- <=> ADP + Orthophosphate + 5-Carboxyamino-1-(5-phospho-D-ribosyl)imidazole (R07404, EC 6.3.4.18). Catalysed by 5-(carboxyamino)imidazole ribonucleotide synthase: purK (PESP_a1969).
(7) 5-Carboxyamino-1-(5-phospho-D-ribosyl)imidazole <=> 1-(5-Phospho-D-ribosyl)-5-amino-4-imidazolecarboxylate (R07405, EC 5.4.99.18). Catalysed by 5-(carboxyamino)imidazole ribonucleotide mutase: purE (PESP_a1970).
(8) 1-(5-Phospho-D-ribosyl)-5-amino-4-imidazolecarboxylate <=> 1-(5'-Phosphoribosyl)-5-amino-4-(N-succinocarboxamide)-imidazole. ATP + 1-(5-Phospho-D-ribosyl)-5-amino-4-imidazolecarboxylate + L-Aspartate <=> ADP + Orthophosphate + 1-(5'-Phosphoribosyl)-5-amino-4-(N-succinocarboxamide)-imidazole (R04591, EC 6.3.2.6). Catalysed by phosphoribosylaminoimidazole-succinocarboxamide synthase: purC (PESP_a0547).
(9) 1-(5'-Phosphoribosyl)-5-amino-4-(N-succinocarboxamide)-imidazole <=> 1-(5'-Phosphoribosyl)-5-amino-4-imidazolecarboxamide. 1-(5'-Phosphoribosyl)-5-amino-4-(N-succinocarboxamide)-imidazole <=> Fumarate + 1-(5'-Phosphoribosyl)-5-amino-4-imidazolecarboxamide (R04559, EC 4.3.2.2). Catalysed by adenylosuccinate lyase: purB (PESP_a2118).
(10) 1-(5'-Phosphoribosyl)-5-amino-4-imidazolecarboxamide <=> 1-(5'-Phosphoribosyl)-5-formamido-4-imidazolecarboxamide. 10-Formyltetrahydrofolate + 1-(5'-Phosphoribosyl)-5-amino-4-imidazolecarboxamide <=> Tetrahydrofolate + 1-(5'-Phosphoribosyl)-5-formamido-4-imidazolecarboxamide (R04560, EC 2.1.2.3). Catalysed by phosphoribosylaminoimidazolecarboxamide formyltransferase / IMP cyclohydrolase: purH (PESP_a3451).
(11) 1-(5'-Phosphoribosyl)-5-formamido-4-imidazolecarboxamide <=> IMP. IMP + H2O <=> 1-(5'-Phosphoribosyl)-5-formamido-4-imidazolecarboxamide (R01127, EC 3.5.4.10). Catalysed by phosphoribosylaminoimidazolecarboxamide formyltransferase / IMP cyclohydrolase: purH.

[Heme biosynthesis, plants and bacteria, glutamate => heme (module M00121, complete in this genome)]
(1) L-Glutamate <=> L-Glutamyl-tRNA(Glu). tRNA(Glu) + L-Glutamate + ATP <=> L-Glutamyl-tRNA(Glu) + Diphosphate + AMP (R05578, EC 6.1.1.17). Catalysed by glutamyl-tRNA synthetase: gltX (PESP_a3073).
(2) L-Glutamyl-tRNA(Glu) <=> (S)-4-Amino-5-oxopentanoate. L-Glutamyl-tRNA(Glu) + NADPH + H+ <=> (S)-4-Amino-5-oxopentanoate + tRNA(Glu) + NADP+ (R04109, EC 1.2.1.70). Catalysed by glutamyl-tRNA reductase: hemA (PESP_a2593).
(3) (S)-4-Amino-5-oxopentanoate <=> 5-Aminolevulinate. 5-Aminolevulinate <=> (S)-4-Amino-5-oxopentanoate (R02272, EC 5.4.3.8). Catalysed by glutamate-1-semialdehyde 2,1-aminomutase: hemL (PESP_a1035), PESP_a2843.
(4) 5-Aminolevulinate <=> Porphobilinogen. 2 5-Aminolevulinate <=> Porphobilinogen + 2 H2O (R00036, EC 4.2.1.24). Catalysed by porphobilinogen synthase: hemB (PESP_a3765).
(5) Porphobilinogen <=> Hydroxymethylbilane. 4 Porphobilinogen + H2O <=> Hydroxymethylbilane + 4 Ammonia (R00084, EC 2.5.1.61). Catalysed by hydroxymethylbilane synthase: hemC (PESP_a0120).
(6) Hydroxymethylbilane <=> Uroporphyrinogen III. Hydroxymethylbilane <=> Uroporphyrinogen III + H2O (R03165, EC 4.2.1.75). Catalysed by uroporphyrinogen III methyltransferase / synthase: hemDX (PESP_a0121).
(7) Uroporphyrinogen III <=> Coproporphyrinogen III. Uroporphyrinogen III <=> Coproporphyrinogen III + 4 CO2 (R03197, EC 4.1.1.37). Catalysed by uroporphyrinogen decarboxylase: hemE (PESP_a3714).
(8) Coproporphyrinogen III <=> Protoporphyrinogen IX. Coproporphyrinogen III + Oxygen <=> Protoporphyrinogen IX + 2 CO2 + 2 H2O (R03220, EC 1.3.3.3). Catalysed by coproporphyrinogen III oxidase: hemF (PESP_a0034). Alternatively: Coproporphyrinogen III + 2 S-Adenosyl-L-methionine <=> Protoporphyrinogen IX + 2 CO2 + 2 L-Methionine + 2 5'-Deoxyadenosine (R06895, EC 1.3.98.3). Catalysed by oxygen-independent coproporphyrinogen III oxidase: hemN (PESP_a0331).
(9) Protoporphyrinogen IX <=> Protoporphyrin. Protoporphyrinogen IX + 3 Acceptor <=> Protoporphyrin + 3 Reduced acceptor (R12605, EC 1.3.99.-). Catalysed by protoporphyrinogen IX oxidase: PESP_a1037.
(10) Protoporphyrin <=> Heme. Protoporphyrin + Fe2+ <=> Heme + 2 H+ (R00310, EC 4.98.1.1). Catalysed by protoporphyrin/coproporphyrin ferrochelatase: hemH (PESP_b0223).

[Histidine biosynthesis, PRPP => histidine (module M00026, complete in this genome)]
(1) 5-Phospho-alpha-D-ribose 1-diphosphate <=> 1-(5-Phospho-D-ribosyl)-ATP. 1-(5-Phospho-D-ribosyl)-ATP + Diphosphate <=> ATP + 5-Phospho-alpha-D-ribose 1-diphosphate (R01071, EC 2.4.2.17). Catalysed by ATP phosphoribosyltransferase: hisG (PESP_b0773).
(2) 1-(5-Phospho-D-ribosyl)-ATP <=> Phosphoribosyl-AMP. 1-(5-Phospho-D-ribosyl)-ATP + H2O <=> Phosphoribosyl-AMP + Diphosphate (R04035, EC 3.6.1.31). Catalysed by phosphoribosyl-AMP cyclohydrolase / phosphoribosyl-ATP pyrophosphohydrolase: hisIE (PESP_b0763).
(3) Phosphoribosyl-AMP <=> 5-(5-Phospho-D-ribosylaminoformimino)-1-(5-phosphoribosyl)-imidazole-4-carboxamide. Phosphoribosyl-AMP + H2O <=> 5-(5-Phospho-D-ribosylaminoformimino)-1-(5-phosphoribosyl)-imidazole-4-carboxamide (R04037, EC 3.5.4.19). Catalysed by phosphoribosyl-AMP cyclohydrolase / phosphoribosyl-ATP pyrophosphohydrolase: hisIE.
(4) 5-(5-Phospho-D-ribosylaminoformimino)-1-(5-phosphoribosyl)-imidazole-4-carboxamide <=> N-(5'-Phospho-D-1'-ribulosylformimino)-5-amino-1-(5''-phospho-D-ribosyl)-4-imidazolecarboxamide (R04640, EC 5.3.1.16). Catalysed by phosphoribosylformimino-5-aminoimidazole carboxamide ribotide isomerase: hisA (PESP_b0765).
(5) N-(5'-Phospho-D-1'-ribulosylformimino)-5-amino-1-(5''-phospho-D-ribosyl)-4-imidazolecarboxamide <=> D-erythro-1-(Imidazol-4-yl)glycerol 3-phosphate. N-(5'-Phospho-D-1'-ribulosylformimino)-5-amino-1-(5''-phospho-D-ribosyl)-4-imidazolecarboxamide + L-Glutamine <=> D-erythro-1-(Imidazol-4-yl)glycerol 3-phosphate + 1-(5'-Phosphoribosyl)-5-amino-4-imidazolecarboxamide + L-Glutamate (R04558, EC 4.3.2.10). Catalysed by imidazole glycerol-phosphate synthase subunit HisF: hisF (PESP_b0764); imidazole glycerol-phosphate synthase subunit HisH: hisH (PESP_b0767).
(6) D-erythro-1-(Imidazol-4-yl)glycerol 3-phosphate <=> 3-(Imidazol-4-yl)-2-oxopropyl phosphate. D-erythro-1-(Imidazol-4-yl)glycerol 3-phosphate <=> 3-(Imidazol-4-yl)-2-oxopropyl phosphate + H2O (R03457, EC 4.2.1.19). Catalysed by imidazoleglycerol-phosphate dehydratase / histidinol-phosphatase: hisB (PESP_b0768).
(7) 3-(Imidazol-4-yl)-2-oxopropyl phosphate <=> L-Histidinol phosphate. L-Histidinol phosphate + 2-Oxoglutarate <=> 3-(Imidazol-4-yl)-2-oxopropyl phosphate + L-Glutamate (R03243, EC 2.6.1.9). Catalysed by histidinol-phosphate aminotransferase: hisC (PESP_b0769).
(8) L-Histidinol phosphate <=> L-Histidinol. L-Histidinol phosphate + H2O <=> L-Histidinol + Orthophosphate (R03013, EC 3.1.3.15). Catalysed by imidazoleglycerol-phosphate dehydratase / histidinol-phosphatase: hisB.
(9) L-Histidinol <=> L-Histidinal. L-Histidinol + NAD+ <=> L-Histidinal + NADH + H+ (R03012, EC 1.1.1.23). Catalysed by histidinol dehydrogenase: hisD (PESP_b0771).
(10) L-Histidinal <=> L-Histidine. L-Histidinal + H2O + NAD+ <=> L-Histidine + NADH + H+ (R01163, EC 1.1.1.23). Catalysed by histidinol dehydrogenase: hisD.

[Lysine biosynthesis, succinyl-DAP pathway, aspartate => lysine (module M00016, complete in this genome)]
(1) L-Aspartate <=> 4-Phospho-L-aspartate. ATP + L-Aspartate <=> ADP + 4-Phospho-L-aspartate (R00480, EC 2.7.2.4). Catalysed by aspartate kinase: lysC (PESP_a0728), lysC (PESP_a2338); bifunctional aspartokinase / homoserine dehydrogenase 1: thrA (PESP_a0869); bifunctional aspartokinase / homoserine dehydrogenase 2: metL (PESP_a0367).
(2) 4-Phospho-L-aspartate <=> L-Aspartate 4-semialdehyde. L-Aspartate 4-semialdehyde + Orthophosphate + NADP+ <=> 4-Phospho-L-aspartate + NADPH + H+ (R02291, EC 1.2.1.11). Catalysed by aspartate-semialdehyde dehydrogenase: asd (PESP_a2707), asd (PESP_b0825).
(3) L-Aspartate 4-semialdehyde <=> (2S,4S)-4-Hydroxy-2,3,4,5-tetrahydrodipicolinate. L-Aspartate 4-semialdehyde + Pyruvate <=> (2S,4S)-4-Hydroxy-2,3,4,5-tetrahydrodipicolinate + H2O (R10147, EC 4.3.3.7). Catalysed by 4-hydroxy-tetrahydrodipicolinate synthase: dapA (PESP_a0227), dapA (PESP_b0676).
(4) (2S,4S)-4-Hydroxy-2,3,4,5-tetrahydrodipicolinate <=> 2,3,4,5-Tetrahydrodipicolinate. 2,3,4,5-Tetrahydrodipicolinate + NAD+ + H2O <=> (2S,4S)-4-Hydroxy-2,3,4,5-tetrahydrodipicolinate + NADH + H+ (R04198, EC 1.17.1.8). Catalysed by 4-hydroxy-tetrahydrodipicolinate reductase: dapB (PESP_a2375). Alternatively: 2,3,4,5-Tetrahydrodipicolinate + NADP+ + H2O <=> (2S,4S)-4-Hydroxy-2,3,4,5-tetrahydrodipicolinate + NADPH + H+ (R04199, EC 1.17.1.8). Catalysed by 4-hydroxy-tetrahydrodipicolinate reductase: dapB.
(5) 2,3,4,5-Tetrahydrodipicolinate <=> N-Succinyl-2-L-amino-6-oxoheptanedioate. Succinyl-CoA + 2,3,4,5-Tetrahydrodipicolinate + H2O <=> CoA + N-Succinyl-2-L-amino-6-oxoheptanedioate (R04365, EC 2.3.1.117). Catalysed by 2,3,4,5-tetrahydropyridine-2,6-dicarboxylate N-succinyltransferase: dapD (PESP_a0226), dapD (PESP_a2660).
(6) N-Succinyl-2-L-amino-6-oxoheptanedioate <=> N-Succinyl-LL-2,6-diaminoheptanedioate. N-Succinyl-LL-2,6-diaminoheptanedioate + 2-Oxoglutarate <=> N-Succinyl-2-L-amino-6-oxoheptanedioate + L-Glutamate (R04475, EC 2.6.1.17). Catalysed by acetylornithine/N-succinyldiaminopimelate aminotransferase: argD (PESP_a0272), argD (PESP_b0696).
(7) N-Succinyl-LL-2,6-diaminoheptanedioate <=> LL-2,6-Diaminoheptanedioate. N-Succinyl-LL-2,6-diaminoheptanedioate + H2O <=> Succinate + LL-2,6-Diaminoheptanedioate (R02734, EC 3.5.1.18). Catalysed by succinyl-diaminopimelate desuccinylase: dapE (PESP_a1651), PESP_a2753.
(8) LL-2,6-Diaminoheptanedioate <=> meso-2,6-Diaminoheptanedioate (R02735, EC 5.1.1.7). Catalysed by diaminopimelate epimerase: dapF (PESP_a0114).
(9) meso-2,6-Diaminoheptanedioate <=> L-Lysine. meso-2,6-Diaminoheptanedioate <=> L-Lysine + CO2 (R00451, EC 4.1.1.20). Catalysed by diaminopimelate decarboxylase: lysA (PESP_a0115), lysA (PESP_a0224).

[Methionine biosynthesis, aspartate => homoserine => methionine (module M00017, complete in this genome)]
(1) L-Aspartate <=> 4-Phospho-L-aspartate. Reaction R00480 (lysC, thrA, metL), as in step 1 of module M00016.
(2) 4-Phospho-L-aspartate <=> L-Aspartate 4-semialdehyde. Reaction R02291 (asd), as in step 2 of module M00016.
(3) L-Aspartate 4-semialdehyde <=> L-Homoserine. L-Homoserine + NAD+ <=> L-Aspartate 4-semialdehyde + NADH + H+ (R01773, EC 1.1.1.3). Catalysed by bifunctional aspartokinase / homoserine dehydrogenase 1: thrA; bifunctional aspartokinase / homoserine dehydrogenase 2: metL. Alternatively: L-Homoserine + NADP+ <=> L-Aspartate 4-semialdehyde + NADPH + H+ (R01775, EC 1.1.1.3). Catalysed by bifunctional aspartokinase / homoserine dehydrogenase 1: thrA; bifunctional aspartokinase / homoserine dehydrogenase 2: metL.
(4) L-Homoserine <=> O-Succinyl-L-homoserine. Succinyl-CoA + L-Homoserine <=> CoA + O-Succinyl-L-homoserine (R01777, EC 2.3.1.46). Catalysed by homoserine O-succinyltransferase/O-acetyltransferase: metA (PESP_a1074).
(5) O-Succinyl-L-homoserine <=> L-Cystathionine. O-Succinyl-L-homoserine + L-Cysteine <=> L-Cystathionine + Succinate (R03260, EC 2.5.1.48). Catalysed by cystathionine gamma-synthase: metB (PESP_a0366).
(6) From the product of step 3: L-Homoserine <=> O-Phospho-L-homoserine. ATP + L-Homoserine <=> ADP + O-Phospho-L-homoserine (R01771, EC 2.7.1.39). Catalysed by homoserine kinase: thrB1 (PESP_a0870).
(7) O-Phospho-L-homoserine <=> L-Cystathionine. Reaction R13363. No gene is listed for this step.
(8) L-Cystathionine <=> L-Homocysteine. L-Cystathionine + H2O <=> L-Homocysteine + Ammonia + Pyruvate (R01286, EC 4.4.1.13). Catalysed by cysteine-S-conjugate beta-lyase: metC (PESP_a1442).
(9) L-Homocysteine <=> L-Methionine. 5-Methyltetrahydrofolate + L-Homocysteine <=> Tetrahydrofolate + L-Methionine (R00946, EC 2.1.1.13). Catalysed by 5-methyltetrahydrofolate--homocysteine methyltransferase: PESP_a1076, metH (PESP_a1078). Alternatively: 5-Methyltetrahydropteroyltri-L-glutamate + L-Homocysteine <=> Tetrahydropteroyltri-L-glutamate + L-Methionine (R04405, EC 2.1.1.14). Catalysed by 5-methyltetrahydropteroyltriglutamate--homocysteine methyltransferase: metE (PESP_a1893).

[Riboflavin biosynthesis, plants and bacteria, GTP => riboflavin/FMN/FAD (module M00125, complete in this genome)]
(1) GTP <=> 2,5-Diamino-6-(5-phospho-D-ribosylamino)pyrimidin-4(3H)-one. GTP + 4 H2O <=> Formate + 2,5-Diamino-6-(5-phospho-D-ribosylamino)pyrimidin-4(3H)-one + 2 Orthophosphate (R00425, EC 3.5.4.25). Catalysed by GTP cyclohydrolase II: ribA (PESP_a0723); 3,4-dihydroxy 2-butanone 4-phosphate synthase / GTP cyclohydrolase II: ribBA (PESP_a0879).
(2) 2,5-Diamino-6-(5-phospho-D-ribosylamino)pyrimidin-4(3H)-one <=> 5-Amino-6-(5'-phosphoribosylamino)uracil. 2,5-Diamino-6-(5-phospho-D-ribosylamino)pyrimidin-4(3H)-one + H2O <=> 5-Amino-6-(5'-phosphoribosylamino)uracil + Ammonia (R03459, EC 3.5.4.26). Catalysed by diaminohydroxyphosphoribosylaminopyrimidine deaminase / 5-amino-6-(5-phosphoribosylamino)uracil reductase: ribD (PESP_a0877).
(3) 5-Amino-6-(5'-phosphoribosylamino)uracil <=> 5-Amino-6-(5'-phospho-D-ribitylamino)uracil. 5-Amino-6-(5'-phospho-D-ribitylamino)uracil + NADP+ <=> 5-Amino-6-(5'-phosphoribosylamino)uracil + NADPH + H+ (R03458, EC 1.1.1.193). Catalysed by diaminohydroxyphosphoribosylaminopyrimidine deaminase / 5-amino-6-(5-phosphoribosylamino)uracil reductase: ribD.
(4) 5-Amino-6-(5'-phospho-D-ribitylamino)uracil <=> 5-Amino-6-(1-D-ribitylamino)uracil. 5-Amino-6-(5'-phospho-D-ribitylamino)uracil + H2O <=> 5-Amino-6-(1-D-ribitylamino)uracil + Orthophosphate (R07280, EC 3.1.3.104). Catalysed by FMN hydrolase / 5-amino-6-(5-phospho-D-ribitylamino)uracil phosphatase: PESP_a0110.
(5) New starting compound: D-Ribulose 5-phosphate <=> L-3,4-Dihydroxybutan-2-one 4-phosphate. D-Ribulose 5-phosphate <=> L-3,4-Dihydroxybutan-2-one 4-phosphate + Formate (R07281, EC 4.1.99.12). Catalysed by 3,4-dihydroxy 2-butanone 4-phosphate synthase: ribB (PESP_a2370); 3,4-dihydroxy 2-butanone 4-phosphate synthase / GTP cyclohydrolase II: ribBA.
(6) 5-Amino-6-(1-D-ribitylamino)uracil + L-3,4-Dihydroxybutan-2-one 4-phosphate <=> 6,7-Dimethyl-8-(D-ribityl)lumazine. 5-Amino-6-(1-D-ribitylamino)uracil + L-3,4-Dihydroxybutan-2-one 4-phosphate <=> 6,7-Dimethyl-8-(D-ribityl)lumazine + 2 H2O + Orthophosphate (R04457, EC 2.5.1.78). Catalysed by 6,7-dimethyl-8-ribityllumazine synthase: ribH (PESP_a0880).
(7) 6,7-Dimethyl-8-(D-ribityl)lumazine <=> Riboflavin. 2 6,7-Dimethyl-8-(D-ribityl)lumazine <=> Riboflavin + 5-Amino-6-(1-D-ribitylamino)uracil (R00066, EC 2.5.1.9). Catalysed by riboflavin synthase: ribE (PESP_a0878), ribE (PESP_a2165).
(8) Riboflavin <=> FMN. ATP + Riboflavin <=> ADP + FMN (R00549, EC 2.7.1.26). Catalysed by riboflavin kinase / FMN adenylyltransferase: ribF (PESP_a2741).
(9) FMN <=> FAD. ATP + FMN <=> Diphosphate + FAD (R00161, EC 2.7.7.2). Catalysed by riboflavin kinase / FMN adenylyltransferase: ribF.

[Leucine degradation, leucine => acetoacetate + acetyl-CoA (module M00036, complete in this genome)]
(1) L-Leucine <=> 4-Methyl-2-oxopentanoate. L-Leucine + 2-Oxoglutarate <=> 4-Methyl-2-oxopentanoate + L-Glutamate (R01090, EC 2.6.1.42). Catalysed by branched-chain amino acid aminotransferase: ilvE.
(2) 4-Methyl-2-oxopentanoate + Enzyme N6-(lipoyl)lysine => [Dihydrolipoyllysine-residue (2-methylpropanoyl)transferase] S-(3-methylbutanoyl)dihydrolipoyllysine. 4-Methyl-2-oxopentanoate + Thiamin diphosphate <=> 3-Methyl-1-hydroxybutyl-ThPP + CO2 (R07601, EC 1.2.4.4). Catalysed by 2-oxoisovalerate dehydrogenase E1 component subunit alpha: bkdA1 (PESP_a2048); 2-oxoisovalerate dehydrogenase E1 component subunit beta: bkdA2 (PESP_a2047). Then: 3-Methyl-1-hydroxybutyl-ThPP + Enzyme N6-(lipoyl)lysine <=> [Dihydrolipoyllysine-residue (2-methylpropanoyl)transferase] S-(3-methylbutanoyl)dihydrolipoyllysine + Thiamin diphosphate (R07602, EC 1.2.4.4). Catalysed by 2-oxoisovalerate dehydrogenase E1 component subunit alpha: bkdA1; 2-oxoisovalerate dehydrogenase E1 component subunit beta: bkdA2.
(3) [Dihydrolipoyllysine-residue (2-methylpropanoyl)transferase] S-(3-methylbutanoyl)dihydrolipoyllysine <=> 3-Methylbutanoyl-CoA + Enzyme N6-(dihydrolipoyl)lysine. 3-Methylbutanoyl-CoA + Enzyme N6-(dihydrolipoyl)lysine <=> CoA + [Dihydrolipoyllysine-residue (2-methylpropanoyl)transferase] S-(3-methylbutanoyl)dihydrolipoyllysine (R04097, EC 2.3.1.168). Catalysed by 2-oxoisovalerate dehydrogenase E2 component (dihydrolipoyl transacylase): bkdB (PESP_a2046).
(4) Enzyme N6-(dihydrolipoyl)lysine <=> Enzyme N6-(lipoyl)lysine. Reaction R07618 (pdhD), as in step 6 of module M00009.
(5) From the product of step 3: 3-Methylbutanoyl-CoA <=> 3-Methylcrotonyl-CoA. 3-Methylbutanoyl-CoA + FAD <=> 3-Methylcrotonyl-CoA + FADH2 (R04095, EC 1.3.8.4, 1.3.8.7). Catalysed by acyl-CoA dehydrogenase: PESP_b0122; isovaleryl-CoA dehydrogenase: ivd (PESP_a1871).
(6) 3-Methylcrotonyl-CoA <=> 3-Methylglutaconyl-CoA. ATP + 3-Methylcrotonyl-CoA + HCO3- <=> ADP + Orthophosphate + 3-Methylglutaconyl-CoA (R04138, EC 6.4.1.4). Catalysed by 3-methylcrotonyl-CoA carboxylase alpha subunit: PESP_a1868; 3-methylcrotonyl-CoA carboxylase beta subunit: PESP_a1870.
(7) 3-Methylglutaconyl-CoA <=> (S)-3-Hydroxy-3-methylglutaryl-CoA. (S)-3-Hydroxy-3-methylglutaryl-CoA <=> 3-Methylglutaconyl-CoA + H2O (R02085, EC 4.2.1.18). Catalysed by methylglutaconyl-CoA hydratase: liuC (PESP_a1869).
(8) (S)-3-Hydroxy-3-methylglutaryl-CoA <=> Acetoacetate. (S)-3-Hydroxy-3-methylglutaryl-CoA <=> Acetyl-CoA + Acetoacetate (R01360, EC 4.1.3.4). Catalysed by hydroxymethylglutaryl-CoA lyase: hmgL (PESP_a1866).

[Ubiquinone biosynthesis, prokaryotes, chorismate (+ polyprenyl-PP) => ubiquinol (module M00117, complete in this genome)]
(1) Chorismate <=> 4-Hydroxybenzoate. 4-Hydroxybenzoate + Pyruvate <=> Chorismate (R01302, EC 4.1.3.40). Catalysed by chorismate lyase: ubiC (PESP_a0958).
(2) 4-Hydroxybenzoate + all-trans-Polyprenyl diphosphate <=> 4-Hydroxy-3-polyprenylbenzoate. all-trans-Polyprenyl diphosphate + 4-Hydroxybenzoate <=> 4-Hydroxy-3-polyprenylbenzoate + Diphosphate (R05000, EC 2.5.1.39). Catalysed by 4-hydroxybenzoate polyprenyltransferase: ubiA (PESP_a0959).
(3) 4-Hydroxy-3-polyprenylbenzoate <=> 2-Polyprenylphenol. 2-Polyprenylphenol + CO2 <=> 4-Hydroxy-3-polyprenylbenzoate (R04985, EC 4.1.1.98). Catalysed by 4-hydroxy-3-polyprenylbenzoate decarboxylase: ubiD (PESP_a0128); flavin prenyltransferase: ubiX (PESP_a0973).
(4) 2-Polyprenylphenol <=> 2-Polyprenyl-6-hydroxyphenol. 2-Polyprenylphenol + NADPH + H+ + Oxygen <=> 2-Polyprenyl-6-hydroxyphenol + NADP+ + H2O (R08768, EC 1.14.13.240). Catalysed by 2-polyprenylphenol 6-hydroxylase: PESP_a0767.
(5) 2-Polyprenyl-6-hydroxyphenol <=> 2-Polyprenyl-6-methoxyphenol. 2-Polyprenyl-6-hydroxyphenol + S-Adenosyl-L-methionine <=> 2-Polyprenyl-6-methoxyphenol + S-Adenosyl-L-homocysteine (R08769, EC 2.1.1.222). Catalysed by 2-polyprenyl-6-hydroxyphenyl methylase / 3-demethylubiquinone-9 3-methyltransferase: ubiG (PESP_a1832).
(6) 2-Polyprenyl-6-methoxyphenol <=> 2-Methoxy-6-all-trans-polyprenyl-1,4-benzoquinol. 2-Polyprenyl-6-methoxyphenol + Oxygen <=> 2-Methoxy-6-all-trans-polyprenyl-1,4-benzoquinol + H2O (R12658, EC 1.14.13.-). Catalysed by 2-octaprenyl-6-methoxyphenol hydroxylase: ubiH (PESP_a0765).
(7) 2-Methoxy-6-all-trans-polyprenyl-1,4-benzoquinol <=> 5-Methoxy-2-methyl-3-(all-trans-polyprenyl)benzene-1,4-diol. S-Adenosyl-L-methionine + 2-Methoxy-6-all-trans-polyprenyl-1,4-benzoquinol <=> S-Adenosyl-L-homocysteine + 5-Methoxy-2-methyl-3-(all-trans-polyprenyl)benzene-1,4-diol (R09737, EC 2.1.1.201). Catalysed by demethylmenaquinone methyltransferase / 2-methoxy-6-polyprenyl-1,4-benzoquinol methylase: ubiE (PESP_a3755).
(8) 5-Methoxy-2-methyl-3-(all-trans-polyprenyl)benzene-1,4-diol <=> 3-Demethylubiquinol. 5-Methoxy-2-methyl-3-(all-trans-polyprenyl)benzene-1,4-diol + Reduced acceptor + Oxygen <=> 3-Demethylubiquinol + Acceptor + H2O (R12067, EC 1.14.99.60). Catalysed by 3-demethoxyubiquinol 3-hydroxylase: ubiF (PESP_a2601).
(9) 3-Demethylubiquinol <=> Ubiquinol. S-Adenosyl-L-methionine + 3-Demethylubiquinol <=> S-Adenosyl-L-homocysteine + Ubiquinol (R12657, EC 2.1.1.64). Catalysed by 2-polyprenyl-6-hydroxyphenyl methylase / 3-demethylubiquinone-9 3-methyltransferase: ubiG.

[Deoxyribonucleotide biosynthesis, ADP/GDP/CDP/UDP => dATP/dGTP/dCTP/dUTP (module M00053, complete in this genome)]
(1) ADP <=> dADP. dADP + Thioredoxin disulfide + H2O <=> Thioredoxin + ADP (R02017, EC 1.17.4.1). Catalysed by ribonucleoside-diphosphate reductase alpha chain: nrdA (PESP_a1829); ribonucleoside-diphosphate reductase beta chain: nrdB (PESP_a1828).
(2) dADP <=> dATP. ATP + dADP <=> ADP + dATP (R01137, EC 2.7.4.6). Catalysed by nucleoside-diphosphate kinase: ndk (PESP_b0280).
(3) New starting compound: GDP <=> dGDP. dGDP + Thioredoxin disulfide + H2O <=> GDP + Thioredoxin (R02019, EC 1.17.4.1). Catalysed by ribonucleoside-diphosphate reductase alpha chain: nrdA; ribonucleoside-diphosphate reductase beta chain: nrdB.
(4) dGDP <=> dGTP. ATP + dGDP <=> ADP + dGTP (R01857, EC 2.7.4.6). Catalysed by nucleoside-diphosphate kinase: ndk.
(5) New starting compound: CDP <=> dCDP. dCDP + Thioredoxin disulfide + H2O <=> Thioredoxin + CDP (R02024, EC 1.17.4.1). Catalysed by ribonucleoside-diphosphate reductase alpha chain: nrdA; ribonucleoside-diphosphate reductase beta chain: nrdB.
(6) dCDP <=> dCTP. ATP + dCDP <=> ADP + dCTP (R02326, EC 2.7.4.6). Catalysed by nucleoside-diphosphate kinase: ndk.
(7) New starting compound: UDP <=> dUDP. dUDP + Thioredoxin disulfide + H2O <=> Thioredoxin + UDP (R02018, EC 1.17.4.1). Catalysed by ribonucleoside-diphosphate reductase alpha chain: nrdA; ribonucleoside-diphosphate reductase beta chain: nrdB.
(8) dUDP <=> dUTP. ATP + dUDP <=> ADP + dUTP (R02331, EC 2.7.4.6). Catalysed by nucleoside-diphosphate kinase: ndk.

[Gluconeogenesis, oxaloacetate => fructose-6P (module M00003, complete in this genome)]
(1) Oxaloacetate <=> Phosphoenolpyruvate. ATP + Oxaloacetate <=> ADP + Phosphoenolpyruvate + CO2 (R00341, EC 4.1.1.49). Catalysed by phosphoenolpyruvate carboxykinase (ATP): pckA (PESP_a0901).
(2) Phosphoenolpyruvate <=> 2-Phospho-D-glycerate. 2-Phospho-D-glycerate <=> Phosphoenolpyruvate + H2O (R00658, EC 4.2.1.11). Catalysed by enolase 1/2/3: eno (PESP_a2936).
(3) 2-Phospho-D-glycerate <=> 3-Phospho-D-glycerate (R01518, EC 5.4.2.12). Catalysed by 2,3-bisphosphoglycerate-independent phosphoglycerate mutase: gpmI (PESP_a3430).
(4) 3-Phospho-D-glycerate <=> 3-Phospho-D-glyceroyl phosphate. ATP + 3-Phospho-D-glycerate <=> ADP + 3-Phospho-D-glyceroyl phosphate (R01512, EC 2.7.2.3). Catalysed by phosphoglycerate kinase: pgk (PESP_a3119).
(5) 3-Phospho-D-glyceroyl phosphate <=> D-Glyceraldehyde 3-phosphate. D-Glyceraldehyde 3-phosphate + Orthophosphate + NAD+ <=> 3-Phospho-D-glyceroyl phosphate + NADH + H+ (R01061, EC 1.2.1.12). Catalysed by glyceraldehyde 3-phosphate dehydrogenase (phosphorylating): gapA (PESP_a1470), gapA (PESP_a1696).
(6) D-Glyceraldehyde 3-phosphate <=> Glycerone phosphate (R01015, EC 5.3.1.1). Catalysed by triosephosphate isomerase (TIM): tpiA (PESP_a1188).
(7) Glycerone phosphate + D-Glyceraldehyde 3-phosphate <=> D-Fructose 1,6-bisphosphate. D-Fructose 1,6-bisphosphate <=> Glycerone phosphate + D-Glyceraldehyde 3-phosphate (R01068, EC 4.1.2.13). Catalysed by fructose-bisphosphate aldolase, class II: fbaA (PESP_a2544), fbaA (PESP_a3118).
(8) D-Fructose 1,6-bisphosphate <=> D-Fructose 6-phosphate. D-Fructose 1,6-bisphosphate + H2O <=> D-Fructose 6-phosphate + Orthophosphate (R00762, EC 3.1.3.11). Catalysed by fructose-1,6-bisphosphatase I: fbp (PESP_a2543), fbp (PESP_a3357).

[Siroheme biosynthesis, glutamyl-tRNA => siroheme (module M00846, complete in this genome)]
(1) L-Glutamyl-tRNA(Glu) <=> (S)-4-Amino-5-oxopentanoate. Reaction R04109 (hemA), as in step 2 of module M00121.
(2) (S)-4-Amino-5-oxopentanoate <=> 5-Aminolevulinate. Reaction R02272 (hemL, PESP_a2843), as in step 3 of module M00121.
(3) 5-Aminolevulinate <=> Porphobilinogen. Reaction R00036 (hemB), as in step 4 of module M00121.
(4) Porphobilinogen <=> Hydroxymethylbilane. Reaction R00084 (hemC), as in step 5 of module M00121.
(5) Hydroxymethylbilane <=> Uroporphyrinogen III. Reaction R03165 (hemDX), as in step 6 of module M00121.
(6) Uroporphyrinogen III <=> Precorrin 2. 2 S-Adenosyl-L-methionine + Uroporphyrinogen III <=> 2 S-Adenosyl-L-homocysteine + Precorrin 2 (R03194, EC 2.1.1.107). Catalysed by uroporphyrin-III C-methyltransferase / precorrin-2 dehydrogenase / sirohydrochlorin ferrochelatase: cysG (PESP_a0287); uroporphyrin-III C-methyltransferase: cobA (PESP_a1631); uroporphyrinogen III methyltransferase / synthase: hemDX.
(7) Precorrin 2 <=> Sirohydrochlorin. Precorrin 2 + NAD+ <=> Sirohydrochlorin + NADH + H+ (R03947, EC 1.3.1.76). Catalysed by uroporphyrin-III C-methyltransferase / precorrin-2 dehydrogenase / sirohydrochlorin ferrochelatase: cysG.
(8) Sirohydrochlorin <=> Siroheme. Siroheme + 2 H+ <=> Fe2+ + Sirohydrochlorin (R02864, EC 4.99.1.4). Catalysed by uroporphyrin-III C-methyltransferase / precorrin-2 dehydrogenase / sirohydrochlorin ferrochelatase: cysG.

[Methylcitrate cycle (module M00982, complete in this genome)]
(1) Oxaloacetate + Propanoyl-CoA <=> 2-Methylcitrate. 2-Methylcitrate + CoA <=> Propanoyl-CoA + Oxaloacetate + H2O (R00931, EC 2.3.3.5). Catalysed by 2-methylcitrate synthase: prpC.
(2) 2-Methylcitrate <=> 2-Methyl-trans-aconitate. 2-Methylcitrate <=> 2-Methyl-trans-aconitate + H2O (R11263, EC 4.2.1.117). Catalysed by 2-methylcitrate dehydratase (2-methyl-trans-aconitate forming): acnA (PESP_a1600).
(3) 2-Methyl-trans-aconitate <=> (Z)-But-2-ene-1,2,3-tricarboxylate (R11264, EC 5.3.3.-). Catalysed by 2-methylaconitate isomerase: PESP_a1601.
